Nucleotide metabolism - Clostridium acetobutylicum DSM 1731
KEGG pathway cae01232
Organism: Clostridium acetobutylicum DSM 1731 (Prokaryotes > Bacteria > Clostridia > Clostridium)
Derived from the reference map by orthology, which does not show that the pathway is active here.
Class: Pathway map

Deoxyribonucleotide biosynthesis, ADP/GDP/CDP/UDP => dATP/dGTP/dCTP/dUTP (module M00053, complete in this genome)
(1) ADP => dADP. dADP + Thioredoxin disulfide + H2O <=> Thioredoxin + ADP (R02017, EC 1.17.4.1). Catalysed by ribonucleoside-diphosphate reductase alpha chain: nrdJ (SMB_G1065), nrdA (SMB_G3313); ribonucleoside-diphosphate reductase beta chain: nrdB (SMB_G3312).
(2) dADP <=> dATP. ATP + dADP <=> ADP + dATP (R01137, EC 2.7.4.6). Catalysed by nucleoside-diphosphate kinase: SMB_G1014.
(3) New starting compound: GDP => dGDP. dGDP + Thioredoxin disulfide + H2O <=> GDP + Thioredoxin (R02019, EC 1.17.4.1). Catalysed by ribonucleoside-diphosphate reductase alpha chain: nrdJ, nrdA; ribonucleoside-diphosphate reductase beta chain: nrdB.
(4) dGDP <=> dGTP. ATP + dGDP <=> ADP + dGTP (R01857, EC 2.7.4.6). Catalysed by nucleoside-diphosphate kinase: SMB_G1014.
(5) New starting compound: CDP => dCDP. dCDP + Thioredoxin disulfide + H2O <=> Thioredoxin + CDP (R02024, EC 1.17.4.1). Catalysed by ribonucleoside-diphosphate reductase alpha chain: nrdJ, nrdA; ribonucleoside-diphosphate reductase beta chain: nrdB.
(6) dCDP <=> dCTP. ATP + dCDP <=> ADP + dCTP (R02326, EC 2.7.4.6). Catalysed by nucleoside-diphosphate kinase: SMB_G1014.
(7) New starting compound: UDP <=> dUDP. dUDP + Thioredoxin disulfide + H2O <=> Thioredoxin + UDP (R02018, EC 1.17.4.1). Catalysed by ribonucleoside-diphosphate reductase alpha chain: nrdJ, nrdA; ribonucleoside-diphosphate reductase beta chain: nrdB.
(8) dUDP <=> dUTP. ATP + dUDP <=> ADP + dUTP (R02331, EC 2.7.4.6). Catalysed by nucleoside-diphosphate kinase: SMB_G1014.

Guanine ribonucleotide biosynthesis, IMP => GDP,GTP (module M00050, complete in this genome)
(1) IMP => Xanthosine 5'-phosphate. IMP + NAD+ + H2O <=> Xanthosine 5'-phosphate + NADH + H+ (R01130, EC 1.1.1.205). Catalysed by IMP dehydrogenase: guaB (SMB_G2736).
(2) Xanthosine 5'-phosphate => GMP. ATP + Xanthosine 5'-phosphate + Ammonia <=> AMP + Diphosphate + GMP (R01230, EC 6.3.5.2). Catalysed by GMP synthase (glutamine-hydrolysing): guaA (SMB_G2735). Alternatively: ATP + Xanthosine 5'-phosphate + L-Glutamine + H2O <=> AMP + Diphosphate + GMP + L-Glutamate (R01231, EC 6.3.5.2). Catalysed by GMP synthase (glutamine-hydrolysing): guaA.
(3) GMP <=> GDP. ATP + GMP <=> ADP + GDP (R00332, EC 2.7.4.8). Catalysed by guanylate kinase: SMB_G1237, gmk (SMB_G1743).
(4) GDP <=> GTP. ATP + GDP <=> ADP + GTP (R00330, EC 2.7.4.6). Catalysed by nucleoside-diphosphate kinase: SMB_G1014.

Pyrimidine ribonucleotide biosynthesis, UMP => UDP/UTP,CDP/CTP (module M00052, complete in this genome)
(1) UMP <=> UDP. ATP + UMP <=> ADP + UDP (R00158, EC 2.7.4.22). Catalysed by uridylate kinase: pyrH (SMB_G1814).
(2) UDP <=> UTP. ATP + UDP <=> ADP + UTP (R00156, EC 2.7.4.6). Catalysed by nucleoside-diphosphate kinase: SMB_G1014.
(3) UTP => CTP. ATP + UTP + Ammonia <=> ADP + Orthophosphate + CTP (R00571, EC 6.3.4.2). Catalysed by CTP synthase: pyrG (SMB_G2928). Alternatively: ATP + UTP + L-Glutamine + H2O <=> ADP + Orthophosphate + CTP + L-Glutamate (R00573, EC 6.3.4.2). Catalysed by CTP synthase: pyrG.
(4) CTP <=> CDP. ATP + CDP <=> ADP + CTP (R00570, EC 2.7.4.6). Catalysed by nucleoside-diphosphate kinase: SMB_G1014.

Adenine ribonucleotide biosynthesis, IMP => ADP,ATP (module M00049, complete in this genome)
(1) IMP => N6-(1,2-Dicarboxyethyl)-AMP. GTP + IMP + L-Aspartate <=> GDP + Orthophosphate + N6-(1,2-Dicarboxyethyl)-AMP (R01135, EC 6.3.4.4). Catalysed by adenylosuccinate synthase: purA (SMB_G3634).
(2) N6-(1,2-Dicarboxyethyl)-AMP => AMP. N6-(1,2-Dicarboxyethyl)-AMP <=> Fumarate + AMP (R01083, EC 4.3.2.2). Catalysed by adenylosuccinate lyase: purB (SMB_G1846).
(3) AMP <=> ADP. ATP + AMP <=> 2 ADP (R00127, EC 2.7.4.3). Catalysed by adenylate kinase: adk (SMB_G3148).
(4) ADP <=> ATP. ATP + NDP <=> ADP + Nucleoside triphosphate (R00331, EC 2.7.4.6). Catalysed by nucleoside-diphosphate kinase: SMB_G1014.

Pyrimidine deoxyribonucleotide biosynthesis, UDP => dTTP (module M00938, partly present)
(1) UDP <=> dUDP. Reaction R02018 (nrdJ, nrdA, nrdB), as in step 7 of module M00053.
(2) dUDP <=> dUTP. Reaction R02331 (SMB_G1014), as in step 8 of module M00053.
(3) dUTP => dUMP. dUTP + H2O <=> dUMP + Diphosphate (R02100, EC 3.6.1.23). Catalysed by dUTP diphosphatase: dut (SMB_G1230), dut (SMB_G1450).
(4) dUMP => dTMP. dUMP + 5,10-Methylenetetrahydrofolate <=> Dihydrofolate + dTMP (R02101, EC 2.1.1.45). Catalysed by thymidylate synthase: thyA (SMB_G3039).
(5) dTMP => dTDP. Reaction R02094. No gene is listed for this step.
(6) dTDP <=> dTTP. ATP + dTDP <=> ADP + dTTP (R02093, EC 2.7.4.6). Catalysed by nucleoside-diphosphate kinase: SMB_G1014.

Adenine ribonucleotide degradation, AMP => Urate (module M00958, partly present)
(1) AMP => IMP. Reaction R00181. No gene is listed for this step.
(2) IMP => Inosine. IMP + H2O <=> Inosine + Orthophosphate (R01126, EC 3.1.3.5). Catalysed by 2',3'-cyclic-nucleotide 2'-phosphodiesterase / 3'-nucleotidase / 5'-nucleotidase: SMB_G0361.
(3) From the substrate of step 1: AMP => Adenosine. AMP + H2O <=> Adenosine + Orthophosphate (R00183, EC 3.1.3.5). Catalysed by 2',3'-cyclic-nucleotide 2'-phosphodiesterase / 3'-nucleotidase / 5'-nucleotidase: SMB_G0361.
(4) Adenosine => Inosine. Adenosine + H2O <=> Inosine + Ammonia (R01560, EC 3.5.4.4). Catalysed by adenosine deaminase: add (SMB_G3041); purine-nucleoside/S-methyl-5'-thioadenosine phosphorylase / adenosine deaminase: yfiH (SMB_G1724).
(5) Inosine <=> Hypoxanthine. Inosine + Orthophosphate <=> Hypoxanthine + alpha-D-Ribose 1-phosphate (R01863, EC 2.4.2.1). Catalysed by purine-nucleoside phosphorylase: punA (SMB_G2097); purine-nucleoside/S-methyl-5'-thioadenosine phosphorylase / adenosine deaminase: yfiH.
(6) Hypoxanthine => Xanthine. Reaction R01768 or R01769. No gene is listed for this step.
(7) Xanthine => Urate. Reaction R02103 or R02107. No gene is listed for this step.

Guanine ribonucleotide degradation, GMP => Urate (module M00959, partly present)
(1) GMP => Guanosine. GMP + H2O <=> Guanosine + Orthophosphate (R01227, EC 3.1.3.5). Catalysed by 2',3'-cyclic-nucleotide 2'-phosphodiesterase / 3'-nucleotidase / 5'-nucleotidase: SMB_G0361.
(2) Guanosine <=> Guanine. Guanosine + Orthophosphate <=> Guanine + alpha-D-Ribose 1-phosphate (R02147, EC 2.4.2.1). Catalysed by purine-nucleoside phosphorylase: punA; purine-nucleoside/S-methyl-5'-thioadenosine phosphorylase / adenosine deaminase: yfiH.
(3) Guanine => Xanthine. Guanine + H2O <=> Xanthine + Ammonia (R01676, EC 3.5.4.3). Catalysed by guanine deaminase: SMB_G0288.
(4) Xanthine => Urate. Reaction R02103 or R02107. No gene is listed for this step.

Further reactions
  Adenine <=> AMP. AMP + Diphosphate <=> Adenine + 5-Phospho-alpha-D-ribose 1-diphosphate (R00190, EC 2.4.2.7). Catalysed by adenine phosphoribosyltransferase: apt (SMB_G2308).
  Adenine => Hypoxanthine. Adenine + H2O <=> Hypoxanthine + Ammonia (R01244, EC 3.5.4.2). Catalysed by adenine deaminase: adeC (SMB_G0904).
  Hypoxanthine => IMP. IMP + Diphosphate <=> Hypoxanthine + 5-Phospho-alpha-D-ribose 1-diphosphate (R01132, EC 2.4.2.8). Catalysed by hypoxanthine phosphoribosyltransferase: tilS_hprT (SMB_G3240).
  GMP => IMP. IMP + Ammonia + NADP+ <=> GMP + NADPH + H+ (R01134, EC 1.7.1.7). Catalysed by GMP reductase: guaC (SMB_G3509).
  dGMP => Deoxyguanosine. dGMP + H2O <=> Deoxyguanosine + Orthophosphate (R01968, EC 3.1.3.5). Catalysed by 2',3'-cyclic-nucleotide 2'-phosphodiesterase / 3'-nucleotidase / 5'-nucleotidase: SMB_G0361.
  Deoxyguanosine <=> Guanine. Deoxyguanosine + Orthophosphate <=> Guanine + 2-Deoxy-D-ribose 1-phosphate (R01969, EC 2.4.2.1). Catalysed by purine-nucleoside phosphorylase: punA.
  Guanine => GMP. GMP + Diphosphate <=> Guanine + 5-Phospho-alpha-D-ribose 1-diphosphate (R01229, EC 2.4.2.22, 2.4.2.8). Catalysed by hypoxanthine phosphoribosyltransferase: tilS_hprT; xanthine phosphoribosyltransferase: xpt (SMB_G0890).
  dGMP <=> dGDP. ATP + dGMP <=> ADP + dGDP (R02090, EC 2.7.4.8). Catalysed by guanylate kinase: SMB_G1237, gmk.
  Uracil => UMP. UMP + Diphosphate <=> Uracil + 5-Phospho-alpha-D-ribose 1-diphosphate (R00966, EC 2.4.2.9). Catalysed by uracil phosphoribosyltransferase: upp (SMB_G2915); pyrimidine operon attenuation protein / uracil phosphoribosyltransferase: pyrR (SMB_G2146).
  UMP => Uridine. UMP + H2O <=> Uridine + Orthophosphate (R00963, EC 3.1.3.5). Catalysed by 2',3'-cyclic-nucleotide 2'-phosphodiesterase / 3'-nucleotidase / 5'-nucleotidase: SMB_G0361.
  Uridine => UMP. ATP + Uridine <=> ADP + UMP (R00964, EC 2.7.1.48). Catalysed by uridine kinase: SMB_G0686.
  Uridine => UMP. GTP + Uridine <=> GDP + UMP (R00968, EC 2.7.1.48). Catalysed by uridine kinase: SMB_G0686.
  Uridine <=> Uracil. Uridine + Orthophosphate <=> Uracil + alpha-D-Ribose 1-phosphate (R01876, EC 2.4.2.2). Catalysed by pyrimidine-nucleoside phosphorylase: pdp (SMB_G1571).
  CMP => Cytidine. CMP + H2O <=> Cytidine + Orthophosphate (R00511, EC 3.1.3.5). Catalysed by 2',3'-cyclic-nucleotide 2'-phosphodiesterase / 3'-nucleotidase / 5'-nucleotidase: SMB_G0361.
  Cytidine => CMP. ATP + Cytidine <=> ADP + CMP (R00513, EC 2.7.1.48). Catalysed by uridine kinase: SMB_G0686.
  CMP <=> CDP. ATP + CMP <=> ADP + CDP (R00512, EC 2.7.4.25). Catalysed by CMP/dCMP kinase: cmk (SMB_G1873).
  Cytidine => CMP. GTP + Cytidine <=> GDP + CMP (R00517, EC 2.7.1.48). Catalysed by uridine kinase: SMB_G0686.
  Cytidine => Uridine. Cytidine + H2O <=> Uridine + Ammonia (R01878, EC 3.5.4.5). Catalysed by cytidine deaminase: cdd (SMB_G1569), SMB_G2644.
  Cytidine <=> Cytosine. Cytidine + Orthophosphate <=> Cytosine + alpha-D-Ribose 1-phosphate (R02296, EC 2.4.2.2). Catalysed by pyrimidine-nucleoside phosphorylase: pdp.
  dCMP => dUMP. dCMP + H2O <=> dUMP + Ammonia (R01663, EC 3.5.4.12). Catalysed by dCMP deaminase: SMB_G2912.
  dUMP => Deoxyuridine. dUMP + H2O <=> Deoxyuridine + Orthophosphate (R02102, EC 3.1.3.5). Catalysed by 2',3'-cyclic-nucleotide 2'-phosphodiesterase / 3'-nucleotidase / 5'-nucleotidase: SMB_G0361.
  Deoxyuridine => dUMP. ATP + Deoxyuridine <=> ADP + dUMP (R02099, EC 2.7.1.21). Catalysed by thymidine kinase: tdk (SMB_G2923).
  dCMP => Deoxycytidine. dCMP + H2O <=> Deoxycytidine + Orthophosphate (R01664, EC 3.1.3.5). Catalysed by 2',3'-cyclic-nucleotide 2'-phosphodiesterase / 3'-nucleotidase / 5'-nucleotidase: SMB_G0361.
  dCMP <=> dCDP. ATP + dCMP <=> ADP + dCDP (R01665, EC 2.7.4.25). Catalysed by CMP/dCMP kinase: cmk.
  Deoxycytidine => Deoxyuridine. Deoxycytidine + H2O <=> Deoxyuridine + Ammonia (R02485, EC 3.5.4.5). Catalysed by cytidine deaminase: cdd, SMB_G2644.
  dCTP => dUTP. dCTP + H2O <=> dUTP + Ammonia (R02325, EC 3.5.4.13). Catalysed by dCTP deaminase: dcd (SMB_G0025).
  dTMP => Thymidine. dTMP + H2O <=> Thymidine + Orthophosphate (R01569, EC 3.1.3.5). Catalysed by 2',3'-cyclic-nucleotide 2'-phosphodiesterase / 3'-nucleotidase / 5'-nucleotidase: SMB_G0361.
  Thymidine => dTMP. ATP + Thymidine <=> ADP + dTMP (R01567, EC 2.7.1.21). Catalysed by thymidine kinase: tdk.
  Thymidine <=> Thymine. Thymidine + Orthophosphate <=> Thymine + 2-Deoxy-D-ribose 1-phosphate (R01570, EC 2.4.2.2). Catalysed by pyrimidine-nucleoside phosphorylase: pdp.
  dTTP => dTMP. dTTP + H2O <=> dTMP + Diphosphate (R11323, EC 3.6.1.-). Catalysed by nucleoside triphosphate pyrophosphatase: yhdE (SMB_G1261).
  Adenosine <=> Adenine. Adenosine + Orthophosphate <=> Adenine + alpha-D-Ribose 1-phosphate (R01561, EC 2.4.2.1). Catalysed by purine-nucleoside phosphorylase: punA; purine-nucleoside/S-methyl-5'-thioadenosine phosphorylase / adenosine deaminase: yfiH.
  Xanthine => Xanthosine 5'-phosphate. Xanthosine 5'-phosphate + Diphosphate <=> Xanthine + 5-Phospho-alpha-D-ribose 1-diphosphate (R02142, EC 2.4.2.22, 2.4.2.8). Catalysed by hypoxanthine phosphoribosyltransferase: tilS_hprT; xanthine phosphoribosyltransferase: xpt.
  Xanthosine 5'-phosphate => Xanthosine. Xanthosine 5'-phosphate + H2O <=> Xanthosine + Orthophosphate (R02719, EC 3.1.3.5). Catalysed by 2',3'-cyclic-nucleotide 2'-phosphodiesterase / 3'-nucleotidase / 5'-nucleotidase: SMB_G0361.
  Xanthosine <=> Xanthine. Xanthosine + Orthophosphate <=> Xanthine + alpha-D-Ribose 1-phosphate (R02297, EC 2.4.2.1). Catalysed by purine-nucleoside phosphorylase: punA.
  ATP => dATP. ATP + Formate <=> dATP + CO2 + H2O (R11634, EC 1.1.98.6). Catalysed by ribonucleoside-triphosphate reductase (formate): nrdD (SMB_G0490), nrdD (SMB_G1229).
  GTP => dGTP. GTP + Formate <=> dGTP + CO2 + H2O (R11633, EC 1.1.98.6). Catalysed by ribonucleoside-triphosphate reductase (formate): nrdD.
  UTP => UMP. UTP + H2O <=> UMP + Diphosphate (R00662, EC 3.6.1.-). Catalysed by nucleoside triphosphate pyrophosphatase: yhdE.
  UTP => dUTP. UTP + Formate <=> dUTP + CO2 + H2O (R11635, EC 1.1.98.6). Catalysed by ribonucleoside-triphosphate reductase (formate): nrdD.
  CTP => CMP. CTP + H2O <=> CMP + Diphosphate (R00515, EC 3.6.1.-). Catalysed by nucleoside triphosphate pyrophosphatase: yhdE.
  CTP => dCTP. CTP + Formate <=> dCTP + CO2 + H2O (R11636, EC 1.1.98.6). Catalysed by ribonucleoside-triphosphate reductase (formate): nrdD.
  XTP => Xanthosine 5'-phosphate. XTP + H2O <=> Xanthosine 5'-phosphate + Diphosphate (R02720, EC 3.6.1.66). Catalysed by XTP/dITP diphosphohydrolase: yggV (SMB_G2700).
  dIDP <=> dITP. ATP + dIDP <=> ADP + dITP (R03530, EC 2.7.4.6). Catalysed by nucleoside-diphosphate kinase: SMB_G1014.
  dITP => 2'-Deoxyinosine 5'-phosphate. dITP + H2O <=> 2'-Deoxyinosine 5'-phosphate + Diphosphate (R03531, EC 3.6.1.66). Catalysed by XTP/dITP diphosphohydrolase: yggV.
  2'-Deoxyinosine 5'-phosphate => Deoxyinosine. 2'-Deoxyinosine 5'-phosphate + H2O <=> Deoxyinosine + Orthophosphate (R12958, EC 3.1.3.5). Catalysed by 2',3'-cyclic-nucleotide 2'-phosphodiesterase / 3'-nucleotidase / 5'-nucleotidase: SMB_G0361.
  Deoxyinosine <=> Hypoxanthine. Deoxyinosine + Orthophosphate <=> Hypoxanthine + 2-Deoxy-D-ribose 1-phosphate (R02748, EC 2.4.2.1). Catalysed by purine-nucleoside phosphorylase: punA.
  IDP <=> ITP. ATP + IDP <=> ADP + ITP (R00722, EC 2.7.4.6). Catalysed by nucleoside-diphosphate kinase: SMB_G1014.
  dAMP <=> dADP. ATP + dAMP <=> ADP + dADP (R01547, EC 2.7.4.3). Catalysed by adenylate kinase: adk.
  dAMP => Deoxyadenosine. dAMP + H2O <=> Deoxyadenosine + Orthophosphate (R02088, EC 3.1.3.5). Catalysed by 2',3'-cyclic-nucleotide 2'-phosphodiesterase / 3'-nucleotidase / 5'-nucleotidase: SMB_G0361.
  Deoxyadenosine => Deoxyinosine. Deoxyadenosine + H2O <=> Deoxyinosine + Ammonia (R02556, EC 3.5.4.4). Catalysed by adenosine deaminase: add.
  Deoxyadenosine <=> Adenine. Deoxyadenosine + Orthophosphate <=> Adenine + 2-Deoxy-D-ribose 1-phosphate (R02557, EC 2.4.2.1). Catalysed by purine-nucleoside phosphorylase: punA.

Modules complete in this genome
  Adenine ribonucleotide biosynthesis, IMP => ADP,ATP (M00049)
  Guanine ribonucleotide biosynthesis, IMP => GDP,GTP (M00050)
  Pyrimidine ribonucleotide biosynthesis, UMP => UDP/UTP,CDP/CTP (M00052)
  Deoxyribonucleotide biosynthesis, ADP/GDP/CDP/UDP => dATP/dGTP/dCTP/dUTP (M00053)
